One subsystem of 1719.86 (emmamglass/Bacterial_Pathogens_GENRE_Database), a genome-scale metabolic model of Corynebacterium pseudotuberculosis: 10 reactions and 14 genes.
The model file names no subsystems; reactions are grouped by the subsystem or pathway that their identifiers have in BiGG, VMH, KEGG or MetaCyc, so a group may be only a fragment of its pathway.
The model names genes by KEGG entries, such as cpl:Cp3995_1069. These are probably homologs, not this organism's own genes.

1. Phosphoribosyladenosine Triphosphate:Pyrophosphate Phosphoribosyltransferase, EC 2.4.2.17
   ATP + PRPP => Phosphoribosyl-ATP + PPi + H+  (cytosol)
   Genes: cpl:Cp3995_1069

2. Phosphoribosyl-Atp Pyrophosphatase, EC 3.6.1.31
   H2O + Phosphoribosyl-ATP => Phosphoribosyl-AMP + PPi + 2 H+  (cytosol)
   Genes: cpl:Cp3995_1070

3. 1-(5-phospho-D-ribosyl)-AMP 1,6-hydrolase, EC 3.5.4.19
   H2O + Phosphoribosyl-AMP <=> phosphoribosylformiminoaicar-phosphate  (cytosol)
   Genes: cpl:Cp3995_1389

4. 1-(5-Phosphoribosyl)-5-[(5-Phosphoribosylamino)Methylideneamino]Imidazole-4-Carboxamide Ketol-Isomerase, EC 5.3.1.16
   phosphoribosylformiminoaicar-phosphate <=> phosphoribulosylformimino-AICAR-phosphate  (cytosol)
   Genes: asoc:CB4_00739

5. GLUTAMIDOTRANS-RXN, EC 2.4.2.-, 4.1.3.-, 4.3.2.10
   L-Glutamine + phosphoribulosylformimino-AICAR-phosphate => D-erythro-imidazol-glycerol-phosphate + L-Glutamate + H+ + AICAR  (cytosol)
   Genes: cpl:Cp3995_1390 or cpl:Cp3995_1393

6. 5-Amino-2-oxopentanoate:2-oxoglutarate aminotransferase, EC 2.6.1.9
   imidazole acetol-phosphate + L-Glutamate <=> L-histidinol-phosphate + 2-Oxoglutarate  (cytosol)
   Genes: cpl:Cp3995_1533 or cpl:Cp3995_0123 or cpl:Cp3995_1397

7. HISTIDPHOS-RXN, EC 3.1.3.15
   H2O + L-histidinol-phosphate => Phosphate + L-Histidinol  (cytosol)
   Genes: ckp:ckrop_1443 or cpl:Cp3995_0582

8. Histidinol dehydrogenase, EC 1.1.1.23
   L-Histidinol + NAD <=> NADH + H+ + L-Histidinal  (cytosol)
   Genes: bcv:Bcav_2396 or cpl:Cp3995_1398

9. Histidinal dehydrogenase, EC 1.1.1.23
   L-Histidinal + H2O + NAD <=> L-Histidine + NADH + 2 H+  (cytosol)
   Genes: bcv:Bcav_2396 or cpl:Cp3995_1398

10. D-erythro-1-(Imidazol-4-yl)glycerol 3-phosphate hydro-lyase, EC 4.2.1.19
   D-erythro-imidazol-glycerol-phosphate => H2O + imidazole acetol-phosphate  (cytosol)
   Genes: cpl:Cp3995_1396

Subsystem: Histidine metabolism